One subsystem of 1316410.3 (emmamglass/Bacterial_Pathogens_GENRE_Database), a genome-scale metabolic model of Streptococcus sp. HSISS1: 4 reactions and 5 genes.
The model file names no subsystems; reactions are grouped by the subsystem or pathway that their identifiers have in BiGG, VMH, KEGG or MetaCyc, so a group may be only a fragment of its pathway.
Identifiers like egv:EGCR1_08680 are KEGG genes, often of other species, which seem to stand in for this genome's matching genes.

1. Catechol:oxygen 2,3-oxidoreductase(decyclizing), EC 1.13.11.2
   Catechol + O2 -> 2-Hydroxymuconic semialdehyde + H+  (cytosol)
   Genes: egv:EGCR1_08680 or strs:SSAL8618_06825

2. 2,3-dihydroxybenzenesulfonate 2,3-dioxygenase, EC 1.13.11.2
   3-Sulfocatechol + H2O + O2 -> Sulfite + 2 H+ + 2-Hydroxymuconate  (cytosol)
   Genes: egv:EGCR1_08680 or strs:SSAL8618_06825

3. 4-oxalocrotonate tautomerase, EC 5.3.2.-, 5.3.2.6
   2-Hydroxymuconate <-> 4-Oxalocrotonate  (cytosol)
   Genes: sga:GALLO_1032

4. 4-Carboxymethylbut-3-en-4-olide enol-lactonohydrolase, EC 3.1.1.24
   3-oxoadipate-enol-lactone + H2O <-> 3-Oxoadipate + H+  (cytosol)
   Genes: mhi:Mhar_0725 or stf:Ssal_01611

Genes: sga:GALLO_1032, egv:EGCR1_08680, strs:SSAL8618_06825, mhi:Mhar_0725, stf:Ssal_01611

Subsystem: Benzoate degradation